AGORA2 Staphylococcus aureus M1450: Glutamate metabolism
Organism: Staphylococcus aureus M1450
7 reactions and 10 genes.

1. 1-pyrroline-5-carboxylate dehydrogenase (P5CD), EC 1.5.1.12
   1-Pyrroline-5-carboxylate + 2 H2O + NAD+ => L-glutamate + H+ + NADH  (cytosol)
   Genes: U95_RS14360
   MetaNetX MNXR69619

2. Glutamine Synthetase (GLNS), EC 6.3.1.2
   ATP + L-glutamate + Ammonium => ADP + L-glutamine + H+ + phosphate  (cytosol)
   Genes: 1158493.3.747_18.peg
   Rhea 16172; KEGG R00253; MetaNetX MNXR100024

3. L-Glutamate:NADP+ oxidoreductase (transaminating) (GLUOX), EC 1.4.1.13
   2 L-glutamate + NADP+ <=> 2-Oxoglutarate + L-glutamine + H+ + NADPH  (cytosol)
   Genes: U95_RS17275 and (U95_RS18345 or U95_RS18350)
   MetaNetX MNXR31609

4. D-alanine transaminase (ALATA_D), EC 2.6.1.21
   2-Oxoglutarate + D-alanine <=> D-Glutamate + Pyruvate  (cytosol)
   Genes: U95_RS10020
   MetaNetX MNXR629

5. glutamate racemase (GLUR), EC 5.1.1.3
   D-Glutamate <=> L-glutamate  (cytosol)
   Genes: 1158493.3.584.peg
   MetaNetX MNXR31606

6. glutamate synthase (NADH2) (GLUSx), EC 1.4.1.13
   2-Oxoglutarate + L-glutamine + H+ + NADH => 2 L-glutamate + NAD+  (cytosol)
   Genes: 1158493.3.2618_1.peg or 1158493.3.2619_1.peg or 1158493.3.2620_2.peg
   MetaNetX MNXR31608

7. 1-pyrroline-5-carboxylate dehydrogenase (PUTA3), EC 1.5.1.12
   L-Glutamate 5-semialdehyde + H2O + NAD+ => L-glutamate + 2 H+ + NADH  (cytosol)
   Genes: U95_RS14360
   MetaNetX MNXR32297